One subsystem of AGORA2 Streptococcus agalactiae CCUG 49087, a genome-scale metabolic model of Streptococcus agalactiae CCUG 49087, version 2.01: 12 reactions and 17 genes.

- D-Erythrose 4-phosphate + H2O + Phosphoenolpyruvate => 2-Dehydro-3-deoxy-D-arabino-heptonate 7-phosphate + phosphate in the cytosol. 3-deoxy-D-arabino-heptulosonate 7-phosphate synthetase (EC 4.1.2.15), encoded by unknown gene and SAG0079_RS114120 and unknown gene.
- 2-Dehydro-3-deoxy-D-arabino-heptonate 7-phosphate => 3-Dehydroquinate + phosphate in the cytosol. 3-dehydroquinate synthase (EC 4.2.3.4), encoded by SAG0079_RS116740 or WP_001195728.1.
- 3-Dehydroquinate => 3-Dehydroshikimate + H2O in the cytosol. 3-dehydroquinate dehydratase, irreversible (EC 4.2.1.10), encoded by SAG0079_RS116735 or WP_000589158.1.
- 3-Dehydroshikimate + H+ + NADPH <=> NADP+ + Shikimate in the cytosol. shikimate dehydrogenase (EC 1.1.1.25), encoded by SAG0079_RS114150 or WP_001086868.1.
- ATP + Shikimate => ADP + H+ + Shikimate 5-phosphate in the cytosol. shikimate kinase (EC 2.7.1.71), encoded by 1154818.3.1623_1.peg.
- Phosphoenolpyruvate + Shikimate 5-phosphate <=> 5-O-(1-Carboxyvinyl)-3-phosphoshikimate + phosphate in the cytosol. 3-phosphoshikimate 1-carboxyvinyltransferase (EC 2.5.1.19), encoded by 1154818.3.1624_6.peg.
- 5-O-(1-Carboxyvinyl)-3-phosphoshikimate => chorismate + phosphate in the cytosol. chorismate synthase (EC 4.2.3.5), encoded by 1154818.3.740.peg.
- chorismate => Prephenate in the cytosol. chorismate mutase (EC 5.4.99.5), encoded by 1154818.3.1788_10.peg or 1154818.3.263_10.peg.
- L-Arogenate + Oxaloacetate <=> L-aspartate + Prephenate in the cytosol. L-arogenate:2-oxoglutarate aminotransferase (EC 2.6.1.57), encoded by 1154818.3.249_21.peg or 1154818.3.765_18.peg.
- 2 L-dopa + 2 2-Oxoglutarate <=> 2 3-(4-hydroxyphenyl)pyruvate + 2 L-glutamate + O2 in the cytosol. 3,4-Dihydroxy-L-phenylalanine:2-oxoglutarate aminotransferase, encoded by WP_000587955.1.
- 2-Oxoglutarate + L-phenylalanine <=> L-glutamate + keto-phenylpyruvate in the cytosol. Phenylalanine Transaminase (EC 2.6.1.1, 2.6.1.42, 2.6.1.5, 2.6.1.57, 2.6.1.58, 2.6.1.9), encoded by 1154818.3.249_21.peg or 1154818.3.765_18.peg.
- H+ + L-phenylalanine => CO2 + 2-phenylethanamine in the cytosol. L-Phenylalanine Carboxy-Lyase (EC 4.1.1.28, 4.1.1.53), encoded by SAG0079_RS119940 or WP_000019279.1.

Genes: 1154818.3.1788_10.peg, 1154818.3.263_10.peg, 1154818.3.740.peg, SAG0079_RS114120, WP_000587955.1, SAG0079_RS116740, WP_001195728.1, SAG0079_RS116735, WP_000589158.1, 1154818.3.249_21.peg, 1154818.3.765_18.peg, SAG0079_RS119940, WP_000019279.1, 1154818.3.1624_6.peg, SAG0079_RS114150, WP_001086868.1, 1154818.3.1623_1.peg

Subsystem: Phenylalanine metabolism